thiazole component of thiamine diphosphate biosynthesis I in an organism or community that the file does not name
Subsystem of filtered-Reactions.tbl (DriesClose/Validation-PaRMMoSaHN), a genome-scale metabolic model of an organism or community that the file does not name. It holds 3 reactions and 6 genes.

- H+ + Pyruvate + Glyceraldehyde3-phosphate => CO2 + 1-deoxy-D-xylulose5-phosphate in the cytosol. 1-Deoxy-D-xylulose-5-phosphate pyruvate-lyase (carboxylating) (EC 2.2.1.7, 4.1.3.37), encoded by KDHFCO_03955 or KDHFCO_05335 or KDHFCO_05340.
- L-Cysteine + a [ThiI sulfur-carrier protein]-L-cysteine => L-Alanine + a ThiI persulfide in the cytosol. RXN-9787 (EC 2.8.1.7), encoded by KDHFCO_02625 or KDHFCO_10230 or KDHFCO_10595.
- 2 Reducedferredoxin + a ThiI persulfide + Adenylated-ThiS-Proteins => AMP + 2 Oxidizedferredoxin + a [ThiI sulfur-carrier protein]-L-cysteine + C-terminal Gly-NH-CH(2)-C(O)SH residue in the cytosol. RXN-9788 (EC 2.8.1.7), encoded by KDHFCO_02625 or KDHFCO_10230 or KDHFCO_10595.

Genes: KDHFCO_03955, KDHFCO_05335, KDHFCO_05340, KDHFCO_02625, KDHFCO_10230, KDHFCO_10595